One subsystem of KBase model GCF_000590475.1, a genome-scale metabolic model of Stutzerimonas stutzeri: 3 reactions and 5 genes.
The model file names no subsystems; reactions are grouped by the subsystem or pathway that their identifiers have in BiGG, VMH, KEGG or MetaCyc, so a group may be only a fragment of its pathway.

- Fumarate + 2-Demethylmenaquinol 8 <=> Succinate + 2-Demethylmenaquinone 8 in the cytosol. fumarate reductase (EC 1.3.99.1), encoded by CH92_RS08625 or (CH92_RS08615 and CH92_RS08620) or (CH92_RS08625 and CH92_RS08630).
- Fumarate + Menaquinol 8 <=> Succinate + Menaquinone 8 in the cytosol. fumarate reductase (EC 1.3.99.1), encoded by CH92_RS08625 or (CH92_RS08615 and CH92_RS08620) or (CH92_RS08625 and CH92_RS08630).
- L-Malate + Menaquinone 8 => Oxaloacetate + Menaquinol 8 in the cytosol. Malate dehydrogenase (menaquinone 8 as acceptor) (EC 1.1.99.16), encoded by CH92_RS04735.

Subsystem: Citric Acid Cycle